Generated by homology with MetaCyc database (JunGeng/Microbiota-D3): UDP-N-acetylmuramoyl-pentapeptide biosynthesis I (meso-diaminopimelate containing)
Organism: [Ruminococcus] lactaris ATCC 29176
7 reactions and 7 genes.

reaction | equation | compartment | EC | gene rule | PMID
glutamate racemase | L-glutamate ⇌ D-glutamate | system | 5.1.1.3 | murI | -
UDP-N-acetylmuramoylalanine--D-glutamate ligase;UDP-N-acetylmuramoyl-L-alaninemdashD-glutamate ligase | ATP + UDP-N-acetyl-alpha-D-muramoyl-L-alanine + D-glutamate → ADP + H+ + phosphate + UDP-N-acetyl-alpha-D-muramoyl-L-alanyl-D-glutamate | system | 6.3.2.9 | murD | -
UDP-N-acetylmuramoyl-L-alanyl-D-glutamatemdash2,6-diaminopimelate ligase;UDP-N-acetylmuramoyl-L-alanyl-D-glutamate--2,6-diaminopimelate ligase | ATP + meso-diaminopimelate + UDP-N-acetyl-alpha-D-muramoyl-L-alanyl-D-glutamate → ADP + H+ + phosphate + UDP-N-acetyl-alpha-D-muramoyl-L-alanyl-gamma-D-glutamyl-meso-2,6-diaminopimelate | system | 6.3.2.13 | NQ541_RS09820 | -
D-alanine-D-alanine ligase;D-alaninemdashD-alanine ligase;D-alanine--D-alanine ligase;D-alanine:D-alanine ligase | ATP + 2 D-alanine → ADP + D-alanyl-D-alanine + H+ + phosphate | system | 6.3.2.4 | NQ541_RS00365 | -
UDP-N-acetylglucosamine 1-carboxyvinyltransferase;UDP-N-acetylglucosamine enolpyruvyl transferase | phosphoenolpyruvate + UDP-N-acetyl-alpha-D-glucosamine → phosphate + UDP-N-acetyl-alpha-D-glucosamine-enolpyruvate | system | 2.5.1.7 | NQ541_RS11815 | -
UDP-N-acetylenolpyruvylglucosamine reductase;UDP-N-acetylenolpyruvoylglucosamine reductase | NADPH + H+ + UDP-N-acetyl-alpha-D-glucosamine-enolpyruvate → NADP+ + UDP-N-acetyl-alpha-D-muramate | system | 1.3.1.98 | murB | -
UDP-N-acetylmuramatemdashL-alanine ligase;UDP-N-acetylmuramate--L-alanine ligase;UDP-N-acetylmuramoyl--L-alanine ligase | ATP + L-alanine + UDP-N-acetyl-alpha-D-muramate → ADP + UDP-N-acetyl-alpha-D-muramoyl-L-alanine + H+ + phosphate | system | 6.3.2.8 | murC | -

Genes: murI, NQ541_RS00365, murB, NQ541_RS11815, NQ541_RS09820, murD, murC